Phenylpropanoid biosynthesis in Pseudomonas aeruginosa
Subsystem of Pseudomonas_aeruginosa_F34365_SEED_model (liaochen1988/Source_code_for_Pseudomonas_Metabolomics_Paper), a genome-scale metabolic model of Pseudomonas aeruginosa. It holds 5 reactions and 2 genes.
The model file names no subsystems; reactions are grouped by the subsystem or pathway that their identifiers have in BiGG, VMH, KEGG or MetaCyc, so a group may be only a fragment of its pathway.

1. sinapoyl aldehyde:NAD oxidoreductase (rxn05142_c0), EC 1.2.1.68
   H2O + NAD + Sinapaldehyde <-> NADH + 2 H+ + Sinapate  (cytosol_0)
   Genes: fig|287.6616.peg.5093

2. sinapoyl aldehyde:NADP oxidoreductase (rxn05143_c0), EC 1.2.1.68
   H2O + NADP + Sinapaldehyde <-> NADPH + 2 H+ + Sinapate  (cytosol_0)
   Genes: fig|287.6616.peg.5093

3. Coniferyl aldehyde:NAD oxidoreductase (rxn03970_c0), EC 1.2.1.68
   H2O + NAD + Ferulaldehyde <-> NADH + 2 H+ + Ferulate  (cytosol_0)
   Genes: fig|287.6616.peg.5093

4. Coniferyl aldehyde:NADP oxidoreductase (rxn03971_c0), EC 1.2.1.68
   H2O + NADP + Ferulaldehyde <-> NADPH + 2 H+ + Ferulate  (cytosol_0)
   Genes: fig|287.6616.peg.5093

5. Caffeoyl CoA quinate O 3 4 dihydroxycinnamoyltransferase (rxn01429_c0), EC 2.3.1.133, 2.3.1.99, 3.1.2.-
   Quinate + Caffeoyl-CoA <-> CoA + Chlorogenate  (cytosol_0)
   Genes: fig|287.6616.peg.4430